Biotin metabolism in Homo sapiens
Subsystem of blankName (saracardoso/Metabolic_Models), a genome-scale metabolic model of Homo sapiens. It holds 14 reactions and 4 genes.

1. MAR07662, EC 3.5.1.12
   biocytin + H2O -> biotin + lysine  (nucleus)
   Genes: BTD

2. MAR07663, EC 3.5.1.12
   biocytin + H2O -> biotin + lysine  (extracellular)
   Genes: BTD

3. MAR07661, EC 3.5.1.12
   biocytin + H2O -> biotin + lysine  (cytosol)
   Genes: BTD

4. MAR07668, EC 6.3.4.9, 6.3.4.10, 6.3.4.11, 6.3.4.15
   ATP + biotin + H+ -> biotinyl-5-AMP + PPi  (cytosol)
   Genes: HLCS

5. MAR07670, EC 6.3.4.9, 6.3.4.10, 6.3.4.11, 6.3.4.15
   apoC-lys + biotinyl-5-AMP -> AMP + apoC-lys_btn + H+  (cytosol)
   Genes: HLCS

6. MAR07671, EC 3.4.-.-
   apoC-lys_btn + H2O -> MAM00185c + biocytin  (cytosol)

7. MAR07669
   MAM00185c + lysine -> apoC-lys + H+ + H2O  (cytosol)

8. MAR07672, EC 6.3.4.14
   apoC-lys_btn + ATP + HCO3- -> ADP + carboxybiotin-carboxyl-carrier + H+ + Pi  (cytosol)
   Genes: ACACB or ACACA Closed in the default model.

9. MAR07673, EC 6.4.1.2
   acetyl-CoA + carboxybiotin-carboxyl-carrier -> apoC-lys_btn + malonyl-CoA  (cytosol)
   Genes: ACACB or ACACA Closed in the default model.

10. Apocarboxylase Formation, Mitochondrial
   lysine + MAM00185m -> H+ + H2O + apoC-lys  (mitochondria)

11. Holocarboxylase Synthestase (Biotin Protein Ligase), Mitochondrial, EC 3.5.1.12
   apoC-lys + biotinyl-5-AMP -> AMP + H+ + apoC-lys_btn  (mitochondria)
   Genes: HLCS

12. Proteolysis of ApoC-Lys-Biotin, Mitochondrial
   H2O + apoC-lys_btn -> MAM00185m + biocytin  (mitochondria)

13. Biotinidase (Biotin), Mitochondrial, EC 3.5.1.12
   H2O + biocytin -> lysine + biotin  (mitochondria)
   Genes: BTD
   Evidence: PMID 12459313, 15059618

14. Biotin-[Acetyl Coenzyme A-Carboxylase] Ligase, Mitochondrial, EC 6.3.4.15
   ATP + H+ + biotin -> PPi + biotinyl-5-AMP  (mitochondria)
   Genes: HLCS
   Evidence: PMID 12459313, 7842009

Genes: BTD, HLCS, ACACB, ACACA